One subsystem of TBhypometabat3815Balanced (celawson87/reverseEcology), a genome-scale metabolic model of an organism or community that the file does not name: 6 reactions and 3 genes.

1. ATP:CMP phosphotransferase, EC 2.7.4.14
   ATP + dCMP ⇌ ADP + dCDP  (cytoplasm)
   Genes: kb|g.234910.CDS.1412

2. UTP:ammonia ligase(ADP-forming), EC 6.3.4.2
   ATP + NH3 + UTP ⇌ ADP + 2 H+ + Phosphate + CTP  (cytoplasm)
   Genes: kb|g.234910.CDS.1250

3. ATP:dTMP phosphotransferase, EC 2.7.4.12, 2.7.4.9
   ATP + dTMP ⇌ ADP + dTDP  (cytoplasm)
   Genes: kb|g.234910.CDS.1615

4. ATP:CMP phosphotransferase, EC 2.7.4.14
   ATP + CMP ⇌ ADP + CDP  (cytoplasm)
   Genes: kb|g.234910.CDS.1412

5. UTP:ammonia ligase(ADP-forming), EC 6.3.4.2
   ATP + H2O + L-Glutamine + UTP → ADP + 2 H+ + Phosphate + L-Glutamate + CTP  (cytoplasm)
   Genes: kb|g.234910.CDS.1250

6. ITP:cytidine 5'-phosphotransferase, EC 2.7.1.48
   Cytidine + ITP ⇌ CMP + IDP  (cytoplasm)
   Genes: kb|g.234910.CDS.1412

Subsystem: pyrimidine conversions